KBase model GCF_000224105.1: Nicotinate and nicotinamide metabolism
Organism: Mycoplasma putrefaciens KS1
10 reactions and 6 genes.
The model file names no subsystems; reactions are grouped by the subsystem or pathway that their identifiers have in BiGG, VMH, KEGG or MetaCyc, so a group may be only a fragment of its pathway.

1. N-Ribosylnicotinamide:orthophosphate ribosyltransferase, EC 2.4.2.1
   Phosphate + N-Ribosylnicotinamide <-> H+ + Nicotinamide + Ribose 1-phosphate  (cytosol)
   Genes: MPUT_RS00590

2. Nicotinamide amidohydrolase, EC 3.5.1.19, 3.5.1.4
   H2O + Nicotinamide -> NH3 + Niacin  (cytosol)
   Genes: MPUT_RS03455

3. Nicotinate D-ribonucleoside:orthophosphate ribosyltransferase, EC 2.4.2.1
   Phosphate + Nicotinate D-ribonucleoside <-> H+ + Niacin + Ribose 1-phosphate  (cytosol)
   Genes: MPUT_RS00590

4. Nicotinate D-ribonucleotide:diphosphate phosphoribosyltransferase, EC 2.4.2.11
   PPi + Nicotinate ribonucleotide <-> PRPP + Niacin  (cytosol)
   Genes: MPUT_RS00950

5. Nicotinate-nucleotide:pyrophosphate phosphoribosyltransferase (carboxylating), EC 2.4.2.19
   H+ + PRPP + Quinolinate -> CO2 + PPi + Nicotinate ribonucleotide  (cytosol)

6. ATP:nicotinamide-nucleotide adenylyltransferase, EC 2.7.7.1, 2.7.7.18
   ATP + Nicotinate ribonucleotide <-> PPi + Deamido-NAD  (cytosol)
   Genes: MPUT_RS01775

7. deamido-NAD+:ammonia ligase (AMP-forming), EC 6.3.1.5, 6.3.5.1
   ATP + NH3 + Deamido-NAD -> NAD + PPi + AMP + 2 H+  (cytosol)
   Genes: MPUT_RS01760

8. ATP:NAD+ 2'-phosphotransferase, EC 2.7.1.23
   ATP + NAD <-> NADP + ADP + H+  (cytosol)
   Genes: MPUT_RS02630

9. L-aspartate:oxygen oxidoreductase, EC 1.4.3.16
   O2 + L-Aspartate -> H2O2 + H+ + Iminoaspartate  (cytosol)

10. glycerone phosphate:iminosuccinate alkyltransferase (cyclizing), EC 2.5.1.72
   Glycerone-phosphate + Iminoaspartate -> 2 H2O + Phosphate + Quinolinate  (cytosol)